A KEGG organism pathway
Organism: Paenibacillus nitricinens (Prokaryotes > Bacteria > Bacilli > Paenibacillus)
The steps and any description are KEGG's general ones. This genome's genes are matched to them by orthology.
Only part of this genome's gene assignments is listed here.

Reactions:
* Acetaldehyde => Acetyl-CoA. Acetaldehyde + CoA + NAD+ <=> Acetyl-CoA + NADH + H+ (R00228, EC 1.2.1.10). Catalysed by acetaldehyde dehydrogenase / alcohol dehydrogenase: adhE (ACN6KS_21595).
* 1-Hydroxymethylnaphthalene => 1-Naphthaldehyde. 1-Hydroxymethylnaphthalene + NAD+ <=> 1-Naphthaldehyde + NADH + H+ (R06917, EC 1.1.1.1). Catalysed by acetaldehyde dehydrogenase / alcohol dehydrogenase: adhE.
* (2-Naphthyl)methanol => 2-Naphthaldehyde. (2-Naphthyl)methanol + NAD+ <=> 2-Naphthaldehyde + NADH + H+ (R06927, EC 1.1.1.1). Catalysed by acetaldehyde dehydrogenase / alcohol dehydrogenase: adhE.

Name of this pathway: Degradation of aromatic compounds - Paenibacillus nitricinens
KEGG pathway pnj01220
Class: Pathway map

Microorganisms are known to be capable of degrading diverse chemical substances including man-made chemicals in the environment that are mostly aromatic compounds. This diagram illustrates combination patterns of reaction modules for biodegradation of aromatic compounds, consisting of three main types of ring dihydroxylation modules, followed by meta- or ortho-cleavage modules, together with an optional preprocessing module for converting methyl group to carboxyl group on the aromatic ring.
